EMBL GEMs Clostridium saccharogumia DSM 17460: Transport
Organism: Clostridium saccharogumia DSM 17460
69 reactions and 67 genes.
The model file names no subsystems; reactions are grouped by the subsystem or pathway that their identifiers have in BiGG, VMH, KEGG or MetaCyc, so a group may be only a fragment of its pathway.

1. 2 Phosphoglycolate transport inout via proton symport (2PGLYCt6)
   H+ [extracellular space] + 2-Phosphoglycolate [extracellular space] ⇌ 2-Phosphoglycolate [cytosol] + H+ [cytosol]

2. 5 Methylthio D ribose transport inout via proton symport (5MTRt2)
   5-Methylthio-D-ribose [extracellular space] + H+ [extracellular space] ⇌ 5-Methylthio-D-ribose [cytosol] + H+ [cytosol]

3. L arabinitol transport via passive diffusion (ABTt_1)
   L Arabinitol [extracellular space] ⇌ L Arabinitol [cytosol]

4. N-Acetyl-D-glucosamine transport via PEP:Pyr PTS (ACGApts)
   Phosphoenolpyruvate [cytosol] + N-Acetyl-D-glucosamine [extracellular space] → N-Acetyl-D-glucosamine 6-phosphate [cytosol] + Pyruvate [cytosol]
   Genes: WP_027090702.1

5. L-arabinose transport via proton symport (ARBt2r)
   L-Arabinose [extracellular space] + H+ [extracellular space] ⇌ L-Arabinose [cytosol] + H+ [cytosol]

6. Arbutin transport via PEPPyr PTS (ARBTpts)
   Phosphoenolpyruvate [cytosol] + Arbutin [extracellular space] → Arbutin 6-phosphate [cytosol] + Pyruvate [cytosol]
   Genes: WP_024721824.1 and WP_027088463.1 and WP_027089495.1

7. L asparagine reversible transport via proton symport (ASNt2r)
   L-Asparagine [extracellular space] + H+ [extracellular space] ⇌ L-Asparagine [cytosol] + H+ [cytosol]

8. Calcium efflux  via ABC system (CA2abc1), EC 3.6.3, 3.6.3.8
   ATP [cytosol] + Calcium [cytosol] + H2O [cytosol] → ADP [cytosol] + H+ [cytosol] + Phosphate [cytosol] + Calcium [extracellular space]
   Genes: WP_027089914.1

9. Cadmium transport out via ABC system (CD2abc1), EC 3.6.3.46
   ATP [cytosol] + Cadmium [cytosol] + H2O [cytosol] → ADP [cytosol] + H+ [cytosol] + Phosphate [cytosol] + Cadmium [extracellular space]
   Genes: WP_027089745.1 or WP_027090622.1

10. Oligo-cellulose (6) transport via ABC system (CEL6abc)
   ATP [cytosol] + H2O [cytosol] + Cellulose (n=6 repeating units) [extracellular space] → ADP [cytosol] + H+ [cytosol] + Phosphate [cytosol] + Cellulose (n=6 repeating units) [cytosol]

11. Citrulline reversible transport via proton symport (CITRt2r)
   H+ [extracellular space] + L-Citrulline [extracellular space] ⇌ L-Citrulline [cytosol] + H+ [cytosol]

12. Citrate transport in via Zn complex (CITt15)
   Citrate [extracellular space] + H+ [extracellular space] + Zinc [extracellular space] → Citrate [cytosol] + H+ [cytosol] + Zinc [cytosol]

13. Copper export via ATPase (Cut1), EC 3.6.3.4
   ATP [cytosol] + Cu2+ [cytosol] + H2O [cytosol] → ADP [cytosol] + H+ [cytosol] + Phosphate [cytosol] + Cu2+ [extracellular space]
   Genes: WP_027089745.1 or WP_027090541.1

14. Dodecanoate transport via proton symport (DDCAt2pp)
   Dodecanoate (n-C12:0) [periplasm] + H+ [periplasm] → Dodecanoate (n-C12:0) [cytosol] + H+ [cytosol]

15. Dextrin transport in via proton symport (DEXTRINt2)
   H+ [extracellular space] + Dextrin [extracellular space] → H+ [cytosol] + Dextrin [cytosol]

16. Dipeptide transport via ABC system  cgly (DIPEPabc15)
   ATP [cytosol] + H2O [cytosol] + Cys-Gly [extracellular space] → ADP [cytosol] + Cys-Gly [cytosol] + H+ [cytosol] + Phosphate [cytosol]
   Genes: WP_027089147.1 and WP_027089149.1 and WP_027089150.1 and WP_027089151.1

17. Ethanolamine transport inout via proton symport (ETHAt6)
   Ethanolamine [extracellular space] + H+ [extracellular space] → Ethanolamine [cytosol] + H+ [cytosol]
   Genes: WP_027089869.1

18. Iron (II) transport via ABC system (FE2abc)
   ATP [cytosol] + H2O [cytosol] + Fe2+ [extracellular space] → ADP [cytosol] + Fe2+ [cytosol] + H+ [cytosol] + Phosphate [cytosol]
   Genes: WP_027088726.1 or WP_027090449.1 or WP_027090635.1 or (WP_024720659.1 and WP_027090449.1)

19. Ferric iron uptake, plasma membrane (FE3t)
   Fe3+ [extracellular space] → Fe3+ [cytosol]

20. Folate transport via proton simport (FOLt)
   H+ [extracellular space] + Folate [extracellular space] ⇌ H+ [cytosol] + Folate [cytosol]

21. Formate transport in via proton symport (FORt2)
   Formate [extracellular space] + H+ [extracellular space] → Formate [cytosol] + H+ [cytosol]
   Genes: WP_027089553.1

22. D-fructose transport via PEP:Pyr PTS (FRUpts)
   Phosphoenolpyruvate [cytosol] + D-Fructose [extracellular space] → D-Fructose 1-phosphate [cytosol] + Pyruvate [cytosol]
   Genes: WP_027090039.1 or (WP_027089318.1 and WP_027089319.1) or (WP_024721824.1 and WP_027089495.1 and WP_027090039.1)

23. D-galactose transport via ABC system (GALabc), EC 3.6.3.17
   ATP [cytosol] + H2O [cytosol] + D-Galactose [extracellular space] → ADP [cytosol] + D-Galactose [cytosol] + H+ [cytosol] + Phosphate [cytosol]
   Genes: WP_027089800.1 and WP_027089801.1 and WP_051592787.1

24. Galactitol transport via PEP:Pyr PTS (GALTpts)
   Phosphoenolpyruvate [cytosol] + Galactitol [extracellular space] → Galactitol 1-phosphate [cytosol] + Pyruvate [cytosol]

25. D-glucosamine transport via PEP:Pyr PTS (GAMpts)
   Phosphoenolpyruvate [cytosol] + D-Glucosamine [extracellular space] → D-Glucosamine 6-phosphate [cytosol] + Pyruvate [cytosol]
   Genes: WP_024721824.1 and WP_027089495.1 and WP_027090568.1

26. D-gluconate transport via proton symport, reversible (GLCNt2r)
   D-Gluconate [extracellular space] + H+ [extracellular space] ⇌ D-Gluconate [cytosol] + H+ [cytosol]

27. D-glucose transport via PEP:Pyr PTS (GLCpts)
   Phosphoenolpyruvate [cytosol] + D-Glucose [extracellular space] → D-Glucose 6-phosphate [cytosol] + Pyruvate [cytosol]
   Genes: (WP_027090568.1 and WP_084300702.1) or (WP_024721824.1 and WP_027089495.1 and WP_084300702.1)

28. D-glucuronate transport via proton symport, reversible (GLCURt2r)
   D-Glucuronate [extracellular space] + H+ [extracellular space] ⇌ D-Glucuronate [cytosol] + H+ [cytosol]

29. L-glutamate transport via ABC system (GLUabc), EC 3.6.3.21
   ATP [cytosol] + H2O [cytosol] + L-Glutamate [extracellular space] → ADP [cytosol] + L-Glutamate [cytosol] + H+ [cytosol] + Phosphate [cytosol]
   Genes: WP_024720696.1 and WP_027088752.1

30. L glutamate transport via proton symport  reversible (GLUt2r)
   L-Glutamate [extracellular space] + H+ [extracellular space] ⇌ L-Glutamate [cytosol] + H+ [cytosol]
   Genes: WP_027089652.1

31. Na+/glutamate symport (GLUt4)
   L-Glutamate [extracellular space] + Sodium [extracellular space] → L-Glutamate [cytosol] + Sodium [cytosol]
   Genes: WP_027088872.1 or WP_027089652.1

32. Glycine betaine transport via proton symport, reversible (GLYBt2r)
   Glycine betaine [extracellular space] + H+ [extracellular space] ⇌ Glycine betaine [cytosol] + H+ [cytosol]

33. Hexadecanoate transport via proton symport (HDCAt2pp)
   H+ [periplasm] + Hexadecanoate (n-C16:0) [periplasm] → H+ [cytosol] + Hexadecanoate (n-C16:0) [cytosol]

34. Hydroquinone transport inout via proton symport (HQNt6)
   H+ [extracellular space] + Hydroquinone [extracellular space] ⇌ H+ [cytosol] + Hydroquinone [cytosol]

35. Indoleacetaldehyde transport  extracellular (ID3ACALDt)
   Indole 3 acetaldehyde [cytosol] ⇌ Indole 3 acetaldehyde [extracellular space]

36. L isoleucine reversible transport via proton symport (ILEt2r)
   H+ [extracellular space] + L-Isoleucine [extracellular space] ⇌ H+ [cytosol] + L-Isoleucine [cytosol]
   Genes: WP_027088979.1 and WP_027088980.1

37. Potassium ABC transporter (Kabc), EC 3.6.3.12
   ATP [cytosol] + H2O [cytosol] + Potassium [extracellular space] → ADP [cytosol] + H+ [cytosol] + Potassium [cytosol] + Phosphate [cytosol]
   Genes: WP_027088895.1 and WP_027088896.1 and WP_027088897.1

38. Potassium transport via uniport (facilitated diffusion) (Kt1)
   Potassium [extracellular space] → Potassium [cytosol]
   Genes: WP_027088901.1 and WP_027088902.1

39. L leucine reversible transport via proton symport (LEUt2r)
   H+ [extracellular space] + L-Leucine [extracellular space] ⇌ H+ [cytosol] + L-Leucine [cytosol]
   Genes: WP_027088979.1 and WP_027088980.1

40. Maltohexaose transport via ABC system (MALTHXabc)
   ATP [cytosol] + H2O [cytosol] + Maltohexaose [extracellular space] → ADP [cytosol] + H+ [cytosol] + Maltohexaose [cytosol] + Phosphate [cytosol]

41. MAN1P transport inout via proton symport (MAN1Pt6)
   H+ [extracellular space] + D-Mannose 1-phosphate [extracellular space] ⇌ H+ [cytosol] + D-Mannose 1-phosphate [cytosol]

42. D-mannose transport via PEP:Pyr PTS (MANpts)
   Phosphoenolpyruvate [cytosol] + D-Mannose [extracellular space] → D-Mannose 6-phosphate [cytosol] + Pyruvate [cytosol]
   Genes: WP_027090777.1 or (WP_024721824.1 and WP_027089320.1 and WP_027089495.1)

43. L-methionine transport via ABC system (METabc)
   ATP [cytosol] + H2O [cytosol] + L-Methionine [extracellular space] → ADP [cytosol] + H+ [cytosol] + L-Methionine [cytosol] + Phosphate [cytosol]
   Genes: (WP_027088886.1 and WP_027088887.1 and WP_027088888.1) or (WP_027090378.1 and WP_027090379.1 and WP_027090380.1)

44. Magnesium transport via ABC system (MG2abc), EC 3.6.3.2
   ATP [cytosol] + H2O [cytosol] + Magnesium [extracellular space] → ADP [cytosol] + H+ [cytosol] + Magnesium [cytosol] + Phosphate [cytosol]
   Genes: WP_027088678.1 or WP_027090094.1

45. Magnesium transport in/out via permease (no H+) (MGt5)
   Magnesium [extracellular space] → Magnesium [cytosol]
   Genes: WP_027088867.1

46. Ammonia ireversible transport (periplasm) (NH4tpp_1)
   H+ [periplasm] + Ammonium [periplasm] → H+ [cytosol] + Ammonium [cytosol]
   Genes: WP_027089478.1

47. Nitrate transport in via proton symport (NO3t2)
   H+ [extracellular space] + Nitrate [extracellular space] → H+ [cytosol] + Nitrate [cytosol]

48. O-antigen unit (O5) translocase (OAO5t3pp)
   H+ [periplasm] + Undecaprenyl diphosphate galactose-rhamnose-mannose-abequose-acetyl [cytosol] → H+ [cytosol] + Undecaprenyl diphosphate galactose-rhamnose-mannose-abequose-acetyl [periplasm]

49. O-antigen unit (O5) translocase (OAO5t3ex)
   Undecaprenyl diphosphate galactose-rhamnose-mannose-abequose-acetyl [periplasm] → Undecaprenyl diphosphate galactose-rhamnose-mannose-abequose-acetyl [extracellular space]

50. Octadecanoate transport via proton symport (OCDCAt2pp)
   H+ [periplasm] + Octadecanoate (n-C18:0) [periplasm] → H+ [cytosol] + Octadecanoate (n-C18:0) [cytosol]

51. Octadecenoate transport via proton symport (OCDCEAt2pp)
   H+ [periplasm] + Octadecenoate (n-C18:1) [periplasm] → H+ [cytosol] + Octadecenoate (n-C18:1) [cytosol]

52. Pdima translocase (PDIMAT)
   Phthiocerol dimycocerosate A (Mtb) [cytosol] → Phthiocerol dimycocerosate A (Mtb) [extracellular space]

53. Phosphate transport via ABC system (PIabc), EC 3.6.3.27
   ATP [cytosol] + H2O [cytosol] + Phosphate [extracellular space] → ADP [cytosol] + H+ [cytosol] + 2 Phosphate [cytosol]
   Genes: WP_027088684.1 or (WP_027088681.1 and WP_027088682.1 and WP_027088684.1 and WP_034863847.1)

54. Phosphate transport in/out via three Na+ symporter (PIt7)
   3 Sodium [extracellular space] + Phosphate [extracellular space] → 3 Sodium [cytosol] + Phosphate [cytosol]
   Genes: WP_027090538.1

55. Raffinose transport in via proton symport (RAFFINt2)
   H+ [extracellular space] + Raffinose [extracellular space] → H+ [cytosol] + Raffinose [cytosol]

56. Riboflavin transport in via proton symport (RIBFLVt2)
   H+ [extracellular space] + Riboflavin [extracellular space] → H+ [cytosol] + Riboflavin [cytosol]
   Genes: WP_027090512.1

57. Ferredoxin:NAD oxidoreductase ( 2 protons traslocation) (RNF)
   3 H+ [cytosol] + NAD+ [cytosol] + Ferredoxin (reduced form 4:2) [cytosol] → NADH [cytosol] + 2 H+ [extracellular space] + Ferredoxin (oxidized form 4:2) [cytosol]
   Genes: WP_027090098.1 and WP_027090099.1 and WP_027090100.1 and WP_027090101.1 and WP_027090102.1 and WP_027090103.1

58. Sulfur diffusion (St)
   Sulfur [extracellular space] ⇌ Sulfur [cytosol]
   Genes: none (spontaneous)

59. Sucrose transport via PEP:Pyr PTS (SUCpts)
   Phosphoenolpyruvate [cytosol] + Sucrose [extracellular space] → Pyruvate [cytosol] + Sucrose 6-phosphate [cytosol]
   Genes: WP_027090016.1 or (WP_024721824.1 and WP_027089495.1 and WP_027090016.1)

60. Sulfoacetate transport via ABC system (SULAabc)
   ATP [cytosol] + H2O [cytosol] + Sulfoacetate [extracellular space] → ADP [cytosol] + H+ [cytosol] + Phosphate [cytosol] + Sulfoacetate [cytosol]

61. Trehalose transport via PEP:Pyr PTS (TREpts), EC 2.7.1.69
   Phosphoenolpyruvate [cytosol] + Trehalose [extracellular space] → Pyruvate [cytosol] + Alpha,alpha'-Trehalose 6-phosphate [cytosol]

62. Tetradecanoate transport via proton symport (TTDCAt2pp)
   H+ [periplasm] + Tetradecanoate (n-C14:0) [periplasm] → H+ [cytosol] + Tetradecanoate (n-C14:0) [cytosol]

63. Uracil transport in via proton symport (URAt2)
   H+ [extracellular space] + Uracil [extracellular space] → H+ [cytosol] + Uracil [cytosol]
   Genes: WP_027088922.1

64. L valine reversible transport via proton symport (VALt2r)
   H+ [extracellular space] + L-Valine [extracellular space] ⇌ H+ [cytosol] + L-Valine [cytosol]
   Genes: WP_027088979.1 and WP_027088980.1

65. Xanthine transport in via proton symport (XANt2)
   H+ [extracellular space] + Xanthine [extracellular space] → H+ [cytosol] + Xanthine [cytosol]
   Genes: WP_027088773.1

66. Cobalt transport via ABC system (COabc)
   ATP [cytosol] + H2O [cytosol] + Co2+ [extracellular space] → ADP [cytosol] + Co2+ [cytosol] + H+ [cytosol] + Phosphate [cytosol]
   Genes: WP_027089970.1 and WP_027089971.1 and WP_027089972.1

67. Cobalt (Co+2) transport via diffusion (extracellular to cytoplasm) (COBALTt5)
   Co2+ [cytosol] ⇌ Co2+ [extracellular space]

68. Nitrite transport in via proton symport, reversible (NO2t2r)
   H+ [extracellular space] + Nitrite [extracellular space] ⇌ H+ [cytosol] + Nitrite [cytosol]
   Genes: WP_027089553.1

69. Nitrite transport out via proton antiport (NO2t3)
   Nitrite [cytosol] + H+ [extracellular space] → H+ [cytosol] + Nitrite [extracellular space]
   Genes: WP_027089553.1